AGORA2 Acinetobacter baumannii 3990, a genome-scale metabolic model of Acinetobacter baumannii 3990: subsystems with one or two reactions

- 1-Hydroxy-2-naphthoate + 2 H+ + NADH + O2 => 1,2-Naphthalenediol + CO2 + H2O + NAD+ in the cytosol. Salicylate hydroxylase (EC 1.14.13.1), encoded by AB3990_RS0108840.
- H+ + NADH + O2 + Salicylic acid, o-Hydroxybenzoic acid => Catechol + CO2 + H2O + NAD+ in the cytosol. salicylate,NADH:oxygen oxidoreductase (1-hydroxylating, decarboxylating) (EC 1.14.13.1), encoded by AB3990_RS0108840.
Subsystem: Polycyclic aromatic hydrocarbon degradation

- 3-hydroxypropanoyl-CoA(4-) <=> H2O + acryloyl-CoA(4-) in the cytosol. 3-Hydroxypropionyl-CoA hydro-lyase, encoded by AB3990_RS0106090 or AB3990_RS0112140 or AB3990_RS0117355 or AB3990_RS0108040 or AB3990_RS0100215 or AB3990_RS0103490.
Subsystem: Carbon fixation pathways in prokaryotes

- 4-nitrophenyl phosphate(2-) + H2O => H+ + phosphate + 4-Hydroxynitrobenzene, p-Nitrophenol in the cytosol. 4-Nitrophenyl phosphate phosphohydrolase (EC 3.1.3.1, 3.1.3.2, 3.1.3.41), encoded by AB3990_RS0116555.
Subsystem: Aminobenzoate degradation

- (2-Aminoethyl)phosphonate + Pyruvate => L-alanine + Phosphonoacetaldehyde in the cytosol. 2 aminoethylphosphonate pyruvate transaminase (EC 2.6.1.37), encoded by AB3990_RS0106125.
Subsystem: Phosphonate and phosphinate metabolism

- L-Arabinonate <=> 2-Dehydro-3-deoxy-L-pentonate + H2O in the cytosol. L-Arabinonate hydro-lyase (EC 4.2.1.25), encoded by AB3990_RS0101490.
Subsystem: Ascorbate and aldarate metabolism

- dTTP + D-Glucose 1-phosphate + H+ => dTDP-glucose(2-) + Diphosphate in the cytosol. Glucose-1-Phosphate Thymidylyltransferase (EC 2.7.7.24), no gene assigned.
- dTDP-glucose(2-) => dTDP-4-dehydro-6-deoxy-alpha-D-glucose(2-) + H2O in the cytosol. DTDPglucose 4, 6-Dehydratase (EC 4.2.1.46), no gene assigned.
Subsystem: Nucleotide sugar metabolism

- D-Glucose 1-phosphate + H+ + UTP <=> Diphosphate + UDPglucose in the cytosol. UTP-Glucose-1-Phosphate Uridylyltransferase (EC 2.7.7.9), encoded by AB3990_RS0104555.
- UDPglucose <=> UDP-D-galactose(2-) in the cytosol. UDPglucose 4-Epimerase (EC 5.1.3.2), encoded by AB3990_RS0105505 or AB3990_RS0104540.
Subsystem: Galactose metabolism

- L-Glutamyl-tRNA(Glu) + H+ + NADPH => L-Glutamate 1-semialdehyde + NADP+ + tRNA (Glu) in the cytosol. glutamyl-tRNA reductase (EC 1.2.1.70), encoded by AB3990_RS0114970.
- ATP + L-glutamate + tRNA (Glu) => AMP + L-Glutamyl-tRNA(Glu) + Diphosphate in the cytosol. Glutamyl-tRNA synthetase (EC 6.1.1.17), encoded by AB3990_RS0110380.
Subsystem: tRNA Charging

- CO2 + H2O <=> H+ + Bicarbonate in the cytosol. Carboxylic Acid Dissociation (EC 4.2.1.1), encoded by AB3990_RS0112355 or AB3990_RS0110275.
Subsystem: Miscellaneous

- H2O + Isochorismate => 2,3-Dihydro-2,3-dihydroxybenzoate + Pyruvate in the cytosol. isochorismatase (EC 3.3.2.1), encoded by AB3990_RS0108490.
Subsystem: Biosynthesis of siderophore group nonribosomal peptides

- H+ + Indolepyruvate <=> CO2 + indol-3-ylacetaldehyde in the cytosol. Indole-3-pyruvate decarboxylase (EC 4.1.1.43, 4.1.1.74), encoded by AB3990_RS0109920.
Subsystem: Transport, extracellular

- H2O + Phosphonoacetaldehyde => Acetaldehyde + phosphate in the cytosol. phosphonoacetaldehyde hydrolase (EC 3.11.1.1), encoded by AB3990_RS0106120.
Subsystem: Aminophosphonate metabolism

- H2O + Diphosphate => H+ + 2 phosphate in the cytosol. Inorganic Diphosphatase (EC 3.6.1.1), encoded by AB3990_RS0107090.
Subsystem: Oxidative phosphorylation

- D-Glucose 6-phosphate + UDPglucose => H+ + alpha,alpha-Trehalose 6-phosphate + UDP in the cytosol. alpha,alpha-trehalose-phosphate synthase (UDP-forming) (EC 2.4.1.15), encoded by AB3990_RS0114815.
- H2O + alpha,alpha-Trehalose 6-phosphate => phosphate + Trehalose in the cytosol. trehalose-phosphatase (EC 3.1.3.12), encoded by AB3990_RS0114820.
Subsystem: Starch and sucrose metabolism